iSDY_1059 (pascalaldo/bigg_models_data): Citric Acid Cycle
Organism: an organism or community that the file does not name
13 reactions and 16 genes.
The model file names no subsystems; reactions are grouped by the subsystem or pathway that their identifiers have in BiGG, VMH, KEGG or MetaCyc, so a group may be only a fragment of its pathway.

reaction | equation | compartment | EC | gene rule | PMID
FRD3: fumarate reductase | 2-Demethylmenaquinol 8 + Fumarate → 2-Demethylmenaquinone 8 + Succinate | cytosol | 1.3.99.1 | SDY_4395 and SDY_4396 and SDY_4397 and SDY_4398 | -
SUCOAS: succinyl-CoA synthetase (ADP-forming) | ATP + CoA + Succinate ⇌ ADP + Phosphate + Succinyl-CoA | cytosol | 6.2.1.5 | SDY_0666 and SDY_0667 | -
FUM: fumarase | Fumarate + H2O ⇌ L-Malate | cytosol | 4.2.1.2 | SDY_1828 or SDY_1827 | -
MDH: malate dehydrogenase | L-Malate + NAD+ ⇌ H+ + NADH + Oxaloacetate | cytosol | 1.1.1.299, 1.1.1.37 | SDY_3412 | -
CS: citrate synthase | Acetyl-CoA + H2O + Oxaloacetate → Citrate + CoA + H+ | cytosol | 2.3.3.1, 2.3.3.16, 2.3.3.3 | SDY_0658 | -
ACONTa: aconitase (half-reaction A, Citrate hydro-lyase) | Citrate ⇌ cis-Aconitate + H2O | cytosol | 4.2.1.3 | SDY_0025 | -
ACONTb: aconitase (half-reaction B, Isocitrate hydro-lyase) | cis-Aconitate + H2O ⇌ Isocitrate | cytosol | 4.2.1.3 | SDY_0025 | -
ICDHyr: isocitrate dehydrogenase (NADP) | Isocitrate + NADP+ ⇌ 2-Oxoglutarate + CO2 + NADPH | cytosol | 1.1.1.42 | SDY_2016 | -
AKGDH: 2-Oxogluterate dehydrogenase | 2-Oxoglutarate + CoA + NAD+ → CO2 + NADH + Succinyl-CoA | cytosol | 1.2.1.52, 1.2.4.2, 1.8.1.4 | SDY_0146 and SDY_0664 and SDY_0665 | -
MOX: malate oxidase | L-Malate + O2 ⇌ Hydrogen peroxide + Oxaloacetate | cytosol | 1.1.5.4 | - | -
MDH2: Malate dehydrogenase (ubiquinone 8 as acceptor) | L-Malate + Ubiquinone-8 → Oxaloacetate + Ubiquinol-8 | cytosol | - | SDY_0866 | -
MDH3: Malate dehydrogenase (menaquinone 8 as acceptor) | L-Malate + Menaquinone 8 → Menaquinol 8 + Oxaloacetate | cytosol | - | SDY_0866 | -
FRD2: fumarate reductase | Fumarate + Menaquinol 8 → Menaquinone 8 + Succinate | cytosol | - | SDY_4395 and SDY_4396 and SDY_4397 and SDY_4398 | -

Genes: SDY_0025, SDY_0146, SDY_0664, SDY_0665, SDY_0658, SDY_4395, SDY_4396, SDY_4397, SDY_4398, SDY_1828, SDY_1827, SDY_2016, SDY_3412, SDY_0866, SDY_0666, SDY_0667